Hexitol degradation|Calvin-Benson cycle|Formaldehyde assimilation: Ribulose monophosphate pathway|Glycolysis and Gluconeogenesis in an organism or community that the file does not name
Subsystem of AAA024D14Balanced (celawson87/reverseEcology), a genome-scale metabolic model of an organism or community that the file does not name. It holds 3 reactions and 1 gene.

- D-fructose-1,6-bisphosphate ⇌ Glyceraldehyde3-phosphate + Glycerone-phosphate in the cytoplasm. D-Fructose-1,6-bisphosphate D-glyceraldehyde-3-phosphate-lyase (EC 4.1.2.13), encoded by kb|g.236155.CDS.795.
- D-fructose-1-phosphate ⇌ Glycerone-phosphate + D-Glyceraldehyde in the cytoplasm. D-Fructose 1-phosphate D-glyceraldehyde-3-phosphate-lyase (EC 4.1.2.13), encoded by kb|g.236155.CDS.795.
- Sedoheptulose 1,7-bisphosphate ⇌ D-Erythrose4-phosphate + Glycerone-phosphate in the cytoplasm. Sedoheptulose 1,7-bisphosphate D-glyceraldehyde-3-phosphate-lyase (EC 4.1.2.13), encoded by kb|g.236155.CDS.795.